SRR9205783.asm1 (Gibbons-Lab/2021_microbiome_course_data): Aromatic Compounds Degradation, B Ketoadipate pathway
Organism: an organism or community that the file does not name
5 reactions.
The model file names no subsystems; reactions are grouped by the subsystem or pathway that their identifiers have in BiGG, VMH, KEGG or MetaCyc, so a group may be only a fragment of its pathway.

- 3-Dehydroshikimate => 3,4-Dihydroxybenzoate + H2O in the cytosol. Dehydroshikimate dehydratase (EC 4.2.1.118), no gene assigned. Rhea 24848, 24849; KEGG R01627; MetaNetX MNXR97453.
- 3,4-Dihydroxybenzoate + O2 => Cis,cis-Butadiene-1,2,4-tricarboxylate + 2 H+ in the cytosol. Protocatechuate 3 4 dioxygenase (EC 1.13.11.3), no gene assigned. Rhea 10084, 10085; KEGG R01631; MetaNetX MNXR102399.
- Cis,cis-Butadiene-1,2,4-tricarboxylate + H+ => 4-Carboxymuconolactone in the cytosol. 3 carboxy cis cis muconate cycloisomerase (EC 5.5.1.2), no gene assigned. Rhea 23656, 23657; KEGG R03307; MetaNetX MNXR101765.
- 5-Oxo-4,5-dihydrofuran-2-acetate + H2O => 3-Oxoadipate + H+ in the cytosol. 3-oxoadipate enol-lactone hydrolase (EC 3.1.1.24), no gene assigned. Rhea 10184, 10185; KEGG R02991; MetaNetX MNXR102247.
- 3-Oxoadipate + Succinyl-CoA => 3-Oxoadipyl-CoA + Succinate in the cytosol. 3-oxoadipate CoA-transferase (EC 2.8.3.6), no gene assigned. Rhea 12048, 12049; KEGG R02990; MetaNetX MNXR94940.